Cell wall biosynthesis in Escherichia coli 2853500
Subsystem of AGORA2 Escherichia coli 2853500, a genome-scale metabolic model of Escherichia coli 2853500, version 2.01. It holds 39 reactions and 37 genes.

1. R07384
   CMP + 2 H+ + Plasmenylethanolamine ⇌ 1-Alkenyl-2-acylglycerol + CDP-ethanolamine(1-)  (cytosol)
   Genes: EC2853500_RS22190 or WP_000964131.1

2. Ethanolamine ammonia-lyase, EC 4.3.1.7
   Ethanolamine → Acetaldehyde + Ammonium  (cytosol)
   Genes: (WP_000769961.1 or EC2853500_RS09505) or (EC2853500_RS09510 or WP_000372367.1) or (WP_000423750.1 or EC2853500_RS15380)

3. Ethanolamine phosphorylase, EC 4.99.1.-
   Ethanolamine + phosphate → (2-Aminoethyl)phosphonate + Hydrogen peroxide  (cytosol)
   Genes: EC2853500_RS05125

4. glucosamine-1-phosphate N-acetyltransferase, EC 2.3.1.157
   Acetyl-CoA + D-Glucosamine 1-phosphate → N-Acetyl-D-glucosamine 1-phosphate + CoA + H+  (cytosol)
   Genes: 1116020.3.4393_5_4.peg

5. glutamine synthetase (uaaAgld), EC 6.3.1.2
   ATP + Ammonium + Undecaprenyl-diphospho-N-acetylmuramoyl-(N-acetylglucosamine)-L-alanyl-D-glutamyl-L-lysyl-D-alanyl-D-alanine → ADP + H+ + phosphate + Undecaprenyl-diphospho-N-acetylmuramoyl-(N-acetylglucosamine)-L-alanyl-D-glutaminyl-L-lysyl-D-alanyl-D-alanine  (cytosol)
   Genes: EC2853500_RS19235

6. 3-hydroxybutyryl-CoA dehydrogenase, EC 1.1.1.157
   3-hydroxyadipyl-CoA + NAD+ → 2 H+ + NADH + 3-Oxoadipyl-CoA  (cytosol)

7. Hexadecanoyl(palmitoyl)-glycerol-3-phosphate O-acyltransferase
   Glycerol 3-phosphate + fa6coa,Iso-C16:0 CoA Isohexadecanoyl-CoA ⇌ 1-hexadecanoyl-sn-glycerol 3-phosphate + CoA  (cytosol)
   Genes: (EC2853500_RS01860 or WP_001481815.1) or (EC2853500_RS16765 and EC2853500_RS11390)

8. phosphoglucosamine mutase, EC 5.4.2.10
   D-Glucosamine 1-phosphate ⇌ D-Glucosamine 6-phosphate  (cytosol)
   Genes: 1116020.3.3851_3.peg

9. Stearoyl-glycerol-3-phosphate O-acyltransferase
   Glycerol 3-phosphate + Stearoyl-CoA (n-C18:0CoA) → 1-octadecanoyl-sn-glycerol 3-phosphate + CoA  (cytosol)
   Genes: (WP_001481815.1 or EC2853500_RS01860) or (EC2853500_RS11390 and EC2853500_RS16765)

10. Tetradecanoyl-CoA(myristoyl)-glycerol-3-phosphate O-acyltransferase
   Glycerol 3-phosphate + Tetradecanoyl-CoA (n-C14:0CoA) ⇌ 1-tetradecanoyl-sn-glycerol 3-phosphate + CoA  (cytosol)
   Genes: (WP_001481815.1 or EC2853500_RS01860) or (EC2853500_RS16765 and EC2853500_RS11390)

11. dTDP-4-amino-4,6-dideoxy-D-glucose transaminase, EC 2.6.1.59
   dTDP-4-dehydro-6-deoxy-alpha-D-glucose(2-) + L-glutamate → 2-Oxoglutarate + dTDP-4-amino-4,6-dideoxy-D-galactose  (cytosol)
   Genes: EC2853500_RS02995

12. dTDP-4-amino-4,6-dideoxy-D-glucose acetyltransferase, EC 2.3.1.210
   Acetyl-CoA + dTDP-4-amino-4,6-dideoxy-D-galactose → CoA + dTDP-4-acetamido-4,6-dideoxy-D-galactose + H+  (cytosol)
   Genes: EC2853500_RS03000

13. DTDP-4-Dehydrorhamnose 3, 5-Epimerase, EC 5.1.3.13
   dTDP-4-dehydro-6-deoxy-alpha-D-glucose(2-) → dTDP-4-dehydro-6-deoxy-L-mannose(2-)  (cytosol)

14. myristoyl-lipoteichoic acid synthesis (n=24), linked, N-acetylglucosamine substituted, EC 2.7.8.-
   Myristoyllipoteichoic acid (n=24), linked, unsubstituted + 24 UDP-N-acetyl-alpha-D-glucosamine(2-) ⇌ 24 H+ + Myristoyllipoteichoic acid (n=24), linked, N-acetyl-D-glucosamine + 24 UDP  (cytosol)
   Genes: EC2853500_RS03030

15. palmitoyl-lipoteichoic acid synthesis (n=24), linked, N-acetylglucosamine substituted, EC 2.7.8.-
   Palmitoyllipoteichoic acid (n=24), linked, unsubstituted + 24 UDP-N-acetyl-alpha-D-glucosamine(2-) ⇌ 24 H+ + Palmitoyllipoteichoic acid (n=24), linked, N-acetyl-D-glucosamine + 24 UDP  (cytosol)
   Genes: EC2853500_RS03030

16. stearoyl-lipoteichoic acid synthesis (n=24), linked, N-acetylglucosamine substituted, EC 2.7.8.-
   Stearoyllipoteichoic acid (n=24), linked, unsubstituted + 24 UDP-N-acetyl-alpha-D-glucosamine(2-) ⇌ 24 H+ + Stearoyllipoteichoic acid (n=24), linked, N-acetyl-D-glucosamine + 24 UDP  (cytosol)
   Genes: EC2853500_RS03030

17. anteisopentadecanoyl-lipoteichoic acid synthesis (n=24), linked, N-acetylglucosamine substituted, EC 2.7.8.-
   Anteisopentadecanoyllipoteichoic acid (n=24), linked, unsubstituted + 24 UDP-N-acetyl-alpha-D-glucosamine(2-) ⇌ Anteisopentadecanoyllipoteichoic acid (n=24), linked, N-acetyl-D-glucosamine + 24 H+ + 24 UDP  (cytosol)
   Genes: EC2853500_RS03030

18. anteisoheptadecanoyl-lipoteichoic acid synthesis (n=24), linked, N-acetylglucosamine substituted, EC 2.7.8.-
   Anteisoheptadecanoyllipoteichoic acid (n=24), linked, unsubstituted + 24 UDP-N-acetyl-alpha-D-glucosamine(2-) ⇌ Anteisoheptadecanoyllipoteichoic acid (n=24), linked, N-acetyl-D-glucosamine + 24 H+ + 24 UDP  (cytosol)
   Genes: EC2853500_RS03030

19. isotetradecanoyl-lipoteichoic acid synthesis (n=24), linked, N-acetylglucosamine substituted, EC 2.7.8.-
   Isotetradecanoyllipoteichoic acid (n=24), linked, unsubstituted + 24 UDP-N-acetyl-alpha-D-glucosamine(2-) ⇌ 24 H+ + Isotetradecanoyllipoteichoic acid (n=24), linked, N-acetyl-D-glucosamine + 24 UDP  (cytosol)
   Genes: EC2853500_RS03030

20. isopentadecanoyl-lipoteichoic acid synthesis (n=24), linked, N-acetylglucosamine substituted, EC 2.7.8.-
   Isopentadecanoyllipoteichoic acid (n=24), linked, unsubstituted + 24 UDP-N-acetyl-alpha-D-glucosamine(2-) ⇌ 24 H+ + Isopentadecanoyllipoteichoic acid (n=24), linked, N-acetyl-D-glucosamine + 24 UDP  (cytosol)
   Genes: EC2853500_RS03030

21. isohexadecanoyl-lipoteichoic acid synthesis (n=24), linked, N-acetylglucosamine substituted, EC 2.7.8.-
   Isohexadecanoyllipoteichoic acid (n=24), linked, unsubstituted + 24 UDP-N-acetyl-alpha-D-glucosamine(2-) ⇌ 24 H+ + Isohexadecanoyllipoteichoic acid (n=24), linked, N-acetyl-D-glucosamine + 24 UDP  (cytosol)
   Genes: EC2853500_RS03030

22. isoheptadecanoyl-lipoteichoic acid synthesis (n=24), linked, N-acetylglucosamine substituted, EC 2.7.8.-
   Isoheptadecanoyllipoteichoic acid (n=24), linked, unsubstituted + 24 UDP-N-acetyl-alpha-D-glucosamine(2-) ⇌ 24 H+ + Isoheptadecanoyllipoteichoic acid (n=24), linked, N-acetyl-D-glucosamine + 24 UDP  (cytosol)
   Genes: EC2853500_RS03030

23. UDP-N-acetylenolpyruvoylglucosamine reductase, EC 1.1.1.158
   H+ + NADPH + UDP-N-acetyl-3-O-(1-carboxyvinyl)-D-glucosamine → NADP+ + UDP-N-acetylmuramate  (cytosol)
   Genes: WP_001712560.1 or EC2853500_RS21625

24. UDP-N-acetylmuramoyl-L-alanine synthetase, EC 6.3.2.8
   L-alanine + ATP + UDP-N-acetylmuramate → ADP + H+ + phosphate + UDP-N-acetylmuramoyl-L-alanine  (cytosol)
   Genes: EC2853500_RS22170 or (WP_001373640.1 or WP_000044868.1)

25. UDP-N-acetylmuramoyl-L-alanyl-D-glutamate synthetase, EC 6.3.2.9
   ATP + D-Glutamate + UDP-N-acetylmuramoyl-L-alanine → ADP + H+ + phosphate + UDP-N-acetylmuramoyl-L-alanyl-D-glutamate  (cytosol)
   Genes: EC2853500_RS22185

26. UDP-N-acetylmuramoyl-L-alanyl-D-glutamate:L-lysine ligase
   ATP + L-lysine + UDP-N-acetylmuramoyl-L-alanyl-D-glutamate ⇌ ADP + H+ + phosphate + UDP-N-acetylmuramoyl-L-alanyl-alpha-D-glutamyl-L-lysine  (cytosol)
   Genes: WP_001392616.1 or EC2853500_RS07030

27. UDP-N-acetylmuramoyl-L-alanyl-D-glutamyl-meso-2,6-diaminopimelate synthetase, EC 6.3.2.13
   meso-2,6-Diaminoheptanedioate + ATP + UDP-N-acetylmuramoyl-L-alanyl-D-glutamate → ADP + H+ + phosphate + UDP-N-acetylmuramoyl-L-alanyl-D-gamma-glutamyl-meso-2,6-diaminopimelate  (cytosol)
   Genes: EC2853500_RS22200

28. UDP-N-acetylmuramoyl-L-alanyl-D-glutamyl-meso-2,6-diaminopimeloyl-D-alanyl-D-alanine synthetase, EC 6.3.2.15
   D-Alanyl-D-alanine + ATP + UDP-N-acetylmuramoyl-L-alanyl-D-gamma-glutamyl-meso-2,6-diaminopimelate → ADP + H+ + phosphate + UDP-N-acetylmuramoyl-L-alanyl-D-glutamyl-meso-2,6-diaminopimeloyl-D-alanyl-D-alanine  (cytosol)

29. phospho-N-acetylmuramoyl-pentapeptide-transferase (meso-2,6-diaminopimelate), EC 2.7.8.13
   Undecaprenyl phosphate + UDP-N-acetylmuramoyl-L-alanyl-D-glutamyl-meso-2,6-diaminopimeloyl-D-alanyl-D-alanine → Undecaprenyl-diphospho-N-acetylmuramoyl-L-alanyl-D-glutamyl-meso-2,6-diaminopimeloyl-D-alanyl-D-alanine + UMP  (cytosol)
   Genes: WP_000964131.1 or EC2853500_RS22190

30. UDP-N-acetylglucosamine-N-acetylmuramyl-(pentapeptide)pyrophosphoryl-undecaprenol N-acetylglucosamine transferase, EC 2.4.1.227
   UDP-N-acetyl-alpha-D-glucosamine(2-) + Undecaprenyl-diphospho-N-acetylmuramoyl-L-alanyl-D-glutamyl-meso-2,6-diaminopimeloyl-D-alanyl-D-alanine → H+ + Undecaprenyl-diphospho-N-acetylmuramoyl-(N-acetylglucosamine)-L-ala-D-glu-meso-2,6-diaminopimeloyl-D-ala-D-ala + UDP  (cytosol)
   Genes: WP_000016559.1 or EC2853500_RS22175

31. glutamine synthetase (uaagmda), EC 6.3.1.2
   ATP + Ammonium + Undecaprenyl-diphospho-N-acetylmuramoyl-(N-acetylglucosamine)-L-ala-D-glu-meso-2,6-diaminopimeloyl-D-ala-D-ala → ADP + H+ + phosphate + Undecaprenyl-diphospho-N-acetylmuramoyl-(N-acetylglucosamine)-L-alanyl-D-glutaminyl-meso-2,6-diaminopimeloyl-D-alanyl-D-alanine  (cytosol)
   Genes: EC2853500_RS19235

32. Peptidoglycan subunit synthesis
   Peptidoglycan polymer (n-1 subunits) + H+ + Undecaprenyl-diphospho-N-acetylmuramoyl-(N-acetylglucosamine)-L-ala-D-glu-meso-2,6-diaminopimeloyl-D-ala-D-ala → Peptidoglycan polymer (n subunits) + CO2 + Undecaprenyl diphosphate  (cytosol)
   Genes: EC2853500_RS05000 or EC2853500_RS21900

33. undecaprenyl-diphosphatase, EC 3.6.1.27
   H2O + Undecaprenyl diphosphate → H+ + phosphate + Undecaprenyl phosphate  (cytosol)
   Genes: EC2853500_RS11400 or WP_000892317.1 or WP_001305111.1

34. UDP-N-acetylglucosamine:undecaprenylphosphate N-acetylglucosamine -1-phosphate transferase, EC 2.7.8.33
   UDP-N-acetyl-alpha-D-glucosamine(2-) + Undecaprenyl phosphate → UMP + Undecaprenyl diphospho N-acetyl-glucosamine  (cytosol)
   Genes: EC2853500_RS03030

35. phospho-N-acetylmuramoyl-pentapeptide-transferase (gamma-glutamate), EC 2.7.8.13
   UDP-N-acetylmuramoyl-L-alanyl-gamma-D-glutamyl-L-lysyl-D-alanyl-D-alanine + Undecaprenyl phosphate → Undecaprenyl-diphospho-N-acetylmuramoyl-L-alanyl-gamma-D-glutamyl-L-lysyl-D-alanyl-D-alanine + UMP  (cytosol)
   Genes: WP_000964131.1 or EC2853500_RS22190

36. UDP-N-acetylglucosamine-N-acetylmuramyl-(pentapeptide)pyrophosphoryl-undecaprenol N-acetylglucosamine transferase, EC 2.4.1.227
   Undecaprenyl-diphospho-N-acetylmuramoyl-L-alanyl-gamma-D-glutamyl-L-lysyl-D-alanyl-D-alanine + UDP-N-acetyl-alpha-D-glucosamine(2-) → H+ + Undecaprenyl-diphospho-N-acetylmuramoyl-(N-acetylglucosamine)-L-alanyl-gamma-D-glutamyl-L-lysyl-D-alanyl-D-alanine + UDP  (cytosol)
   Genes: EC2853500_RS22175 or WP_000016559.1

37. glutamine synthetase (uaaGgla), EC 6.3.1.2
   ATP + Ammonium + Undecaprenyl-diphospho-N-acetylmuramoyl-(N-acetylglucosamine)-L-alanyl-gamma-D-glutamyl-L-lysyl-D-alanyl-D-alanine → ADP + H+ + phosphate + Undecaprenyl-diphospho-N-acetylmuramoyl-(N-acetylglucosamine)-L-alanyl-D-isoglutaminyl-L-lysyl-D-alanyl-D-alanine  (cytosol)
   Genes: EC2853500_RS19235

38. Undecaprenyl diphosphate synthase, EC 2.5.1.31
   Farnesyl diphosphate + 8 Isopentenyl diphosphate → 8 Diphosphate + Undecaprenyl diphosphate  (cytosol)
   Genes: EC2853500_RS21785

39. URFGTT, EC 2.1.1.-
   2-Octaprenyl-6-methoxy-1,4-benzoquinone + S-Adenosyl-L-methionine → 2-Octaprenyl-3-methyl-6-methoxy-1,4-benzoquinone + S-Adenosyl-L-homocysteine + H+  (cytosol)
   Genes: 1116020.3.4485_13.peg

Genes: EC2853500_RS03030, WP_001392616.1, EC2853500_RS07030, EC2853500_RS22190, WP_000964131.1, WP_000769961.1, EC2853500_RS09505, EC2853500_RS09510, WP_000372367.1, WP_000423750.1, EC2853500_RS15380, EC2853500_RS05125, 1116020.3.4393_5_4.peg, EC2853500_RS19235, EC2853500_RS01860, WP_001481815.1, EC2853500_RS16765, EC2853500_RS11390, EC2853500_RS05000, EC2853500_RS21900, 1116020.3.3851_3.peg, EC2853500_RS03000, EC2853500_RS02995, EC2853500_RS22200, EC2853500_RS22175, WP_000016559.1, EC2853500_RS22185, EC2853500_RS22170, WP_001373640.1, WP_000044868.1, WP_001712560.1, EC2853500_RS21625, EC2853500_RS11400, WP_000892317.1, WP_001305111.1, EC2853500_RS21785, 1116020.3.4485_13.peg